# Cardiolipin Biosynthesis CL(18:0/18:0/22:5(4Z,7Z,10Z,13Z,16Z)/22:6(4Z,7Z,10Z,13Z,16Z,19Z)) (SMP0028078, PW028955)

Organism: Homo sapiens
Category: Metabolic

## Reactions
1. NADH + Dihydroxyacetone phosphate + Hydrogen Ion => NAD + Glycerol 3-phosphate; enzyme: Glycerol-3-phosphate dehydrogenase [NAD(+)], cytoplasmic (GPD1)
2. Stearoyl-CoA + Glycerol 3-phosphate => Coenzyme A + LPA(18:0/0:0); enzyme: Glycerol-3-phosphate acyltransferase 1, mitochondrial (GPAM)
3. Stearoyl-CoA + LPA(18:0/0:0) => Coenzyme A + PA(18:0/18:0); enzyme: 1-acyl-sn-glycerol-3-phosphate acyltransferase epsilon (AGPAT5)
4. Cytidine triphosphate + PA(18:0/18:0) => Pyrophosphate + CDP-DG(18:0/18:0); enzyme: Phosphatidate cytidylyltransferase 2 (CDS2); EC 2.7.7.41
5. CDP-DG(18:0/18:0) + Glycerol 3-phosphate => Cytidine monophosphate + PGP(18:0/18:0); enzyme: CDP-diacylglycerol--glycerol-3-phosphate 3-phosphatidyltransferase, mitochondrial (PGS1); EC 2.7.8.5
6. Water + PGP(18:0/18:0) => PG(18:0/18:0) + Phosphate; enzyme: Phosphatidylglycerophosphatase and protein-tyrosine phosphatase 1 (PTPMT1)
7. PG(18:0/18:0) + CDP-DG(22:5(4Z,7Z,10Z,13Z,16Z)/22:6(4Z,7Z,10Z,13Z,16Z,19Z)) => Cytidine monophosphate + CL(18:0/18:0/22:5(4Z,7Z,10Z,13Z,16Z)/22:6(4Z,7Z,10Z,13Z,16Z,19Z)); enzyme: Cardiolipin synthase (CRLS1)

## Linked pathways
Glycolysis via Dihydroxyacetone phosphate

## Proteins
Phosphatidate cytidylyltransferase 2 (CDS2, O95674); Cardiolipin synthase (CRLS1, Q9UJA2); CDP-diacylglycerol--glycerol-3-phosphate 3-phosphatidyltransferase, mitochondrial (PGS1, Q32NB8); Glycerol-3-phosphate acyltransferase 1, mitochondrial (GPAM, Q9HCL2); Glycerol-3-phosphate dehydrogenase [NAD(+)], cytoplasmic (GPD1, P21695); Phosphatidylglycerophosphatase and protein-tyrosine phosphatase 1 (PTPMT1, Q8WUK0); 1-acyl-sn-glycerol-3-phosphate acyltransferase epsilon (AGPAT5, Q9NUQ2)

## Metabolites
CDP-DG(18:0/18:0); CDP-DG(22:5(4Z,7Z,10Z,13Z,16Z)/22:6(4Z,7Z,10Z,13Z,16Z,19Z)); CL(18:0/18:0/22:5(4Z,7Z,10Z,13Z,16Z)/22:6(4Z,7Z,10Z,13Z,16Z,19Z)); Coenzyme A; Cytidine monophosphate; Cytidine triphosphate; Dihydroxyacetone phosphate; Glycerol 3-phosphate; Hydrogen Ion; LPA(18:0/0:0); NAD; NADH; PA(18:0/18:0); PG(18:0/18:0); PGP(18:0/18:0); Phosphate; Pyrophosphate; Stearoyl-CoA; Water

## Summary
Cardiolipin (CL) is an important component of the inner mitochondrial membrane where it constitutes about 20% of the total lipid composition. It is essential for the optimal function of numerous enzymes that are involved in mitochondrial energy metabolism. (Wikipedia) Cardiolipin biosynthesis occurs mainly in the mitochondria, but there also exists an alternative synthesis route for CDP-diacylglycerol that takes place in the endoplasmic reticulum. This second route may supplement this pathway. All membrane-localized enzymes are coloured dark green in the image. First, dihydroxyacetone phosphate (or glycerone phosphate) from glycolysis is used by the cytosolic enzyme glycerol-3-phosphate dehydrogenase [NAD(+)] to synthesize sn-glycerol 3-phosphate. Second, the mitochondrial outer membrane enzyme glycerol-3-phosphate acyltransferase esterifies an acyl-group to the sn-1 position of sn-glycerol 3-phosphate to form 1-acyl-sn-glycerol 3-phosphate (lysophosphatidic acid or LPA). Third, the enzyme 1-acyl-sn-glycerol-3-phosphate acyltransferase converts LPA into phosphatidic acid (PA or 1,2-diacyl-sn-glycerol 3-phosphate) by esterifying an acyl-group to the sn-2 position of the glycerol backbone. PA is then transferred to the inner mitochondrial membrane to continue cardiolipin synthesis. Fourth, magnesium-dependent phosphatidate cytidylyltransferase catalyzes the conversion of PA into CDP-diacylglycerol. Fifth, CDP-diacylglycerol--glycerol-3-phosphate 3-phosphatidyltransferase synthesizes phosphatidylglycerophosphate (PGP). Sixth, phosphatidylglycerophosphatase and protein-tyrosine phosphatase dephosphorylates PGP to form phosphatidylglycerol (PG). Last, cardiolipin synthase catalyzes the synthesis of cardiolipin by transferring a phosphatidyl group from a second CDP-diacylglycerol to PG. It requires a divalent metal cation cofactor.

## References
PMID 16678169, PMID 21173190, PMID 22409430, PMID 18238778, PMID 16460752, PMID 24549054, PMID 7772607, PMID 14702039, PMID 17974005